Propanoate metabolism in Methanosalsum zhilinae (strain DSM 4017 / NBRC 107636 / OCM 62 / WeN5)
Subsystem of Path2Models BMID000000140750, a genome-scale metabolic model of Methanosalsum zhilinae (strain DSM 4017 / NBRC 107636 / OCM 62 / WeN5). It holds 4 reactions and 7 genes.
The model assigns no subsystems; reactions are grouped by the KEGG pathway of their KEGG reaction, so a group may be only a fragment of its pathway. Arrows are two-way because the pipeline did not curate directions.

reaction | equation | compartment | EC | gene rule | PMID
Acetyl-CoA:acetyl-CoA C-acetyltransferase | CoA + acetoacetyl-CoA(4-) <-> 2 acetyl-CoA(4-) | intracellular | 2.3.1.16, 2.3.1.9 | MZHIL_RS09405 [Mzhil_1871] | -
Propionyladenylate:CoA propionyltransferase | H(+) + AMP + propionyl-CoA(4-) <-> CoA + propanoyl-AMP(1-) | intracellular | 6.2.1.1, 6.2.1.17 | MZHIL_RS04580 [Mzhil_0901] or acs [Mzhil_1234] | -
ATP:propanoate adenylyltransferase | H(+) + ATP + propionate <-> diphosphate(3-) + propanoyl-AMP(1-) | intracellular | 2.8.3.1, 6.2.1.1, 6.2.1.17 | MZHIL_RS04580 [Mzhil_0901] or acs [Mzhil_1234] | -
2-oxobutanoate:ferredoxin 2-oxidoreductase (CoA-propanoylating) | 2 H(+) + CO(2) + 2 reduced ferredoxin + propionyl-CoA(4-) <-> CoA + 2-oxobutanoate + 2 oxidized ferredoxin | intracellular | 1.2.7.1, 1.2.7.2 | MZHIL_RS10115 [Mzhil_2013] or porD [Mzhil_2014] or porA [Mzhil_2015] or porB [Mzhil_2016] | -

Genes: MZHIL_RS09405, MZHIL_RS04580, acs, MZHIL_RS10115, porD, porA, porB